filtered-Reactions.tbl (DriesClose/Validation-PaRMMoSaHN): flavin biosynthesis II (archaea)
Organism: an organism or community that the file does not name
8 reactions and 5 genes.

- ATP + FMN ⇌ PPi + FAD in the cytosol. ATP:FMN adenylyltransferase (EC 2.7.7.2), encoded by MAHDIM_06435. KEGG R00161; MetaNetX MNXR95501.
- H2O + H+ + 2,5-Diamino-6-(5'-phosphoribosylamino)-4-pyrimidineone → NH3 + 5-Amino-6--5-phosphoribosylaminouracil in the cytosol. 2,5-Diamino-6-hydroxy-4-(5-phosphoribosylamino)-pyrimidine 2-aminohydrolase (EC 3.5.4.26), encoded by MAHDIM_06020. KEGG R03459; MetaNetX MNXR97435.
- D-Ribulose5-phosphate → H+ + Formate + 3-4-dihydroxy-2-butanone4-phosphate in the cytosol. D-ribulose 5-phosphate formate-lyase (L-3,4-dihydroxybutan-2-one 4-phosphate-forming) (EC 4.1.99.12), encoded by MAHDIM_06030. KEGG R07281; MetaNetX MNXR97178.
- 4--1-D-Ribitylamino-5-aminouracil + 3-4-dihydroxy-2-butanone4-phosphate ⇌ 2 H2O + Phosphate + H+ + 6-7-Dimethyl-8--1-D-ribityllumazine in the cytosol. 5-amino-6-(D-ribitylamino)uracil butanedionetransferase (EC 2.5.1.78), encoded by MAHDIM_06035. KEGG R04457; MetaNetX MNXR97501.
- H+ + 2 6-7-Dimethyl-8--1-D-ribityllumazine → Riboflavin + 4--1-D-Ribitylamino-5-aminouracil in the cytosol. 6,7-Dimethyl-8-(1-D-ribityl)lumazine:6,7-dimethyl-8-(1-D-ribityl)lumazine 2,3-butanediyltransferase (EC 2.5.1.9), encoded by MAHDIM_06025. KEGG R00066; MetaNetX MNXR103430.
- H+ + NADH + 2,5-Diamino-6-(5'-phosphoribosylamino)-4-pyrimidineone ⇌ NAD + 2,5-diamino-6-ribitylamino-4(3H)-pyrimidinone 5'-phosphate in the cytosol. 2,5-diamino-6-(5-phospho-D-ribitylamino)pyrimidin-4(3H)-one:NAD+ 1'-oxidoreductase (EC 1.1.1.302), no gene assigned. KEGG R09375; MetaNetX MNXR112803.
- H+ + NADPH + 2,5-Diamino-6-(5'-phosphoribosylamino)-4-pyrimidineone ⇌ NADP + 2,5-diamino-6-ribitylamino-4(3H)-pyrimidinone 5'-phosphate in the cytosol. 2,5-diamino-6-(5-phospho-D-ribitylamino)pyrimidin-4(3H)-one:NADP+ 1'-oxidoreductase (EC 1.1.1.302), no gene assigned. KEGG R09376; MetaNetX MNXR112804.
- H2O + H+ + 2,5-diamino-6-ribitylamino-4(3H)-pyrimidinone 5'-phosphate → NH3 + 5-Amino-6--5-phosphoribitylaminouracil in the cytosol. 2,5-diamino-6-ribitylamino-4(3H)-pyrimidinone 5'-phosphate deaminase (EC 3.5.4.26), encoded by MAHDIM_06020. KEGG R09377; MetaNetX MNXR112805.

Genes: MAHDIM_06025, MAHDIM_06435, MAHDIM_06020, MAHDIM_06035, MAHDIM_06030